Organism: Rattus norvegicus
Category: Metabolic

Description
A triglyceride (TG, triacylglycerol, TAG, or triacylglyceride) is an ester derived from glycerol and three fatty acids. Triglycerides are the main constituents of body fat in humans and other animals, as well as vegetable fat. They are also present in the blood to enable the bidirectional transference of adipose fat and blood glucose from the liver, and are a major component of human skin oils (Wikipedia). De novo biosynthesis of triglycerides is also known as the phosphatidic acid pathway, and it is mainly associated with the liver and adipose tissue. All membrane-localized enzymes are coloured dark green in the image. First, dihydroxyacetone phosphate (or glycerone phosphate) from glycolysis is used by the cytosolic enzyme glycerol-3-phosphate dehydrogenase [NAD(+)] to synthesize sn-glycerol 3-phosphate. Second, the mitochondrial outer membrane enzyme glycerol-3-phosphate acyltransferase esterifies an acyl-group to the sn-1 position of sn-glycerol 3-phosphate to form 1-acyl-sn-glycerol 3-phosphate (lysophosphatidic acid or LPA). The next three steps are localized to the endoplasmic reticulum membrane. The enzyme 1-acyl-sn-glycerol-3-phosphate acyltransferase converts LPA into phosphatidic acid (1,2-diacyl-sn-glycerol 3-phosphate) by esterifying an acyl-group to the sn-2 position of the glycerol backbone. Next, magnesium-dependent phosphatidate phosphatase catalyzes the conversion of phosphatidic acid into diacylglycerol. Last, the enzyme diacylglycerol O-acyltransferase synthesizes triacylglycerol from diacylglycerol and a fatty acyl-CoA.

Steps
1. NADH + Dihydroxyacetone phosphate + Hydrogen Ion => NAD + Glycerol 3-phosphate; enzyme: Glycerol-3-phosphate dehydrogenase [NAD(+)], cytoplasmic (Gpd1l)
2. Tetradecanoyl-CoA + Glycerol 3-phosphate => Coenzyme A + LPA(14:0/0:0); enzyme: Glycerol-3-phosphate acyltransferase 2, mitochondrial (Gpat2)
3. Transport: LPA(14:0/0:0) [Mitochondrial Outer Membrane] => LPA(14:0/0:0) [Endoplasmic Reticulum Membrane]
4. Stearoyl-CoA + LPA(14:0/0:0) => Coenzyme A + PA(14:0/18:0); enzyme: 1-acylglycerol-3-phosphate O-acyltransferase 1
5. Water + PA(14:0/18:0) => DG(14:0/18:0/0:0) + Phosphate; enzyme: Lipin 2
6. DG(14:0/18:0/0:0) + Adrenoyl-CoA => Coenzyme A + TG(14:0/18:0/22:4(7Z,10Z,13Z,16Z)); enzyme: Diacylglycerol O-acyltransferase (Dgat1)

Linked pathways
Glycolysis via Dihydroxyacetone phosphate

Proteins
Glycerol-3-phosphate dehydrogenase [NAD(+)] (Gpd1l, D3ZAP9); Glycerol-3-phosphate acyltransferase 2, mitochondrial (Gpat2, D3ZI76); 1-acylglycerol-3-phosphate O-acyltransferase 1; Lipin 2; Diacylglycerol O-acyltransferase 1 (Dgat1, Q9ERM3)

Metabolites
Adrenoyl-CoA; Coenzyme A; DG(14:0/18:0/0:0); Dihydroxyacetone phosphate; Glycerol 3-phosphate; Hydrogen Ion; LPA(14:0/0:0); NAD; NADH; PA(14:0/18:0); Phosphate; Stearoyl-CoA; TG(14:0/18:0/22:4(7Z,10Z,13Z,16Z)); Tetradecanoyl-CoA; Water

Pathway: De Novo Triacylglycerol Biosynthesis TG(14:0/18:0/22:4(7Z,10Z,13Z,16Z)) (SMP0088068, PW089087)